Ubiquinone and other terpenoid-quinone biosynthesis in Rhodotorula toruloides NP11
Subsystem of Rhodosporidium toruloides-GEM_v1.3.0 (SysBioChalmers/MESBcourse), a genome-scale metabolic model of Rhodotorula toruloides NP11. It holds 18 reactions and 11 genes.
The model file names no subsystems; reactions are grouped by the subsystem or pathway that their identifiers have in BiGG, VMH, KEGG or MetaCyc, so a group may be only a fragment of its pathway.

- 0.33587 prot_M7WCK1 [cytoplasm] + 0.688593 prot_M7WQ70 [cytoplasm] + 0.66275 prot_M7X6A5 [cytoplasm] + 0.367604 prot_M7X6D9 [cytoplasm] + 0.362778 prot_M7XFB7 [cytoplasm] + 0.353898 prot_M7XIZ5 [cytoplasm] + 0.27926 prot_M7XNY3 [cytoplasm] + 2-hexaprenyl-6-methoxyphenol [mitochondrion] + oxygen [mitochondrion] -> 2-hexaprenyl-6-methoxy-1,4-benzoquinone [mitochondrion] + H2O [mitochondrion]. 2-hexaprenyl-6-methoxyphenol monooxygenase (EC 1.14.13.-, 2.1.1.114, 2.1.1.201, 2.1.1.64, 2.7.-.-), encoded by RHTO_06687 and RHTO_03730 and RHTO_05146 and RHTO_00339 and RHTO_06918 and RHTO_00813 and RHTO_01107. Identified from homology, manual curation
- 0.312522 prot_M7WCK1 [cytoplasm] + 0.640725 prot_M7WQ70 [cytoplasm] + 0.616679 prot_M7X6A5 [cytoplasm] + 0.34205 prot_M7X6D9 [cytoplasm] + 0.33756 prot_M7XFB7 [cytoplasm] + 0.329296 prot_M7XIZ5 [cytoplasm] + 0.259847 prot_M7XNY3 [cytoplasm] + 2-hexaprenyl-6-methoxy-1,4-benzoquinone [mitochondrion] + S-adenosyl-L-methionine [mitochondrion] -> 2-hexaprenyl-6-methoxy-3-methyl-1,4-benzoquinone [mitochondrion] + H+ [mitochondrion] + S-adenosyl-L-homocysteine [mitochondrion]. 2-hexaprenyl-6-methoxy-1,4-benzoquinone methyltransferase (EC 1.14.13.-, 2.1.1.114, 2.1.1.201, 2.1.1.64, 2.7.-.-), encoded by RHTO_06687 and RHTO_03730 and RHTO_05146 and RHTO_00339 and RHTO_06918 and RHTO_00813 and RHTO_01107. Identified from homology, manual curation
- 0.303475 prot_M7WCK1 [cytoplasm] + 0.622178 prot_M7WQ70 [cytoplasm] + 0.598827 prot_M7X6A5 [cytoplasm] + 0.332148 prot_M7X6D9 [cytoplasm] + 0.327788 prot_M7XFB7 [cytoplasm] + 0.319764 prot_M7XIZ5 [cytoplasm] + 0.252325 prot_M7XNY3 [cytoplasm] + 2-hexaprenyl-6-methoxy-3-methyl-1,4-benzoquinone [mitochondrion] + H+ [mitochondrion] + NADH [mitochondrion] + oxygen [mitochondrion] -> 2-hexaprenyl-5-hydroxy-6-methoxy-3-methyl-1,4-benzoquinone [mitochondrion] + H2O [mitochondrion] + NAD [mitochondrion]. quinone oxidoreductase (EC 1.14.13.-, 2.1.1.114, 2.1.1.201, 2.1.1.64, 2.7.-.-), encoded by RHTO_06687 and RHTO_03730 and RHTO_05146 and RHTO_00339 and RHTO_06918 and RHTO_00813 and RHTO_01107. Identified from homology, manual curation
- 0.268952 prot_M7WCK1 [cytoplasm] + 0.551399 prot_M7WQ70 [cytoplasm] + 0.530705 prot_M7X6A5 [cytoplasm] + 0.294363 prot_M7X6D9 [cytoplasm] + 0.290499 prot_M7XFB7 [cytoplasm] + 0.283388 prot_M7XIZ5 [cytoplasm] + 0.223621 prot_M7XNY3 [cytoplasm] + 2-hexaprenyl-5-hydroxy-6-methoxy-3-methyl-1,4-benzoquinone [mitochondrion] + H+ [mitochondrion] + S-adenosyl-L-methionine [mitochondrion] -> S-adenosyl-L-homocysteine [mitochondrion] + ubiquinol-6 [mitochondrion]. hexaprenyldihydroxybenzoate methyltransferase (EC 1.14.13.-, 2.1.1.114, 2.1.1.201, 2.1.1.64, 2.7.-.-), encoded by RHTO_06687 and RHTO_03730 and RHTO_05146 and RHTO_00339 and RHTO_06918 and RHTO_00813 and RHTO_01107. Identified from homology, manual curation
- 1536.05 prot_M7X469 [cytoplasm] + 4-hydroxybenzoate [mitochondrion] + hexaprenyl diphosphate [mitochondrion] -> 3-hexaprenyl-4-hydroxybenzoic acid [mitochondrion] + diphosphate [mitochondrion]. hydroxybenzoate octaprenyltransferase (EC 2.5.1.39), encoded by RHTO_02858. Included by getModelFromHomology
- 0.339249 prot_M7WCK1 [cytoplasm] + 0.695521 prot_M7WQ70 [cytoplasm] + 0.669418 prot_M7X6A5 [cytoplasm] + 0.371302 prot_M7X6D9 [cytoplasm] + 0.366428 prot_M7XFB7 [cytoplasm] + 0.357458 prot_M7XIZ5 [cytoplasm] + 0.282069 prot_M7XNY3 [cytoplasm] + 3-hexaprenyl-4,5-dihydroxybenzoic acid [mitochondrion] + S-adenosyl-L-methionine [mitochondrion] -> 3-hexaprenyl-4-hydroxy-5-methoxybenzoic acid [mitochondrion] + H+ [mitochondrion] + S-adenosyl-L-homocysteine [mitochondrion]. S-adenosyl-L-methionine:3-hexaprenyl-4,5-dihydroxylate O-methyltransferase (EC 1.14.13.-, 2.1.1.114, 2.1.1.201, 2.1.1.64, 2.7.-.-), encoded by RHTO_06687 and RHTO_03730 and RHTO_05146 and RHTO_00339 and RHTO_06918 and RHTO_00813 and RHTO_01107. Identified from homology, manual curation
- 0.0093281 prot_M7XIA6 + 2-oxoadipic acid + L-glutamate -> 2-oxoglutarate + L-2-aminoadipate in the cytoplasm. 2-aminoadipate transaminase (EC 2.6.1.39, 2.6.1.57, 2.6.1.7), encoded by RHTO_07353. Included by getModelFromHomology
- 0.0516737 prot_M7XIA6 + 2-oxoglutarate + L-2-aminoadipate -> 2-oxoadipic acid + L-glutamate in the cytoplasm. 2-aminoadipate transaminase (reversible) (EC 2.6.1.39, 2.6.1.57, 2.6.1.7), encoded by RHTO_07353. Included by getModelFromHomology
- 0.0145748 prot_M7X6L8 + keto-phenylpyruvate + L-glutamate -> 2-oxoglutarate + L-phenylalanine in the cytoplasm. phenylalanine transaminase (reversible) (EC 2.6.1.39, 2.6.1.57), encoded by RHTO_00143. Identified by MENECO to produce biomass components
- 0.0145748 prot_M7X6L8 + 2-oxoglutarate + L-phenylalanine -> keto-phenylpyruvate + L-glutamate in the cytoplasm. phenylalanine transaminase (EC 2.6.1.39, 2.6.1.57), encoded by RHTO_00143. Identified by MENECO to produce biomass components
- 0.0136083 prot_M7X1I9 + keto-phenylpyruvate + L-glutamate -> 2-oxoglutarate + L-phenylalanine in the cytoplasm. phenylalanine transaminase (reversible) (EC 2.6.1.39, 2.6.1.57), encoded by RHTO_07034. Identified by MENECO to produce biomass components
- 0.0136083 prot_M7X1I9 + 2-oxoglutarate + L-phenylalanine -> keto-phenylpyruvate + L-glutamate in the cytoplasm. phenylalanine transaminase (EC 2.6.1.39, 2.6.1.57), encoded by RHTO_07034. Identified by MENECO to produce biomass components
- 0.0145748 prot_M7X6L8 + 3-(4-hydroxyphenyl)pyruvate + L-glutamate -> 2-oxoglutarate + L-tyrosine in the cytoplasm. tyrosine transaminase (EC 2.6.1.39, 2.6.1.57), encoded by RHTO_00143. Identified by MENECO to produce biomass components
- 0.0499706 prot_M7X6L8 + 2-oxoglutarate + L-tryptophan -> indole-3-pyruvate + L-glutamate in the cytoplasm. tryptophan transaminase (EC 2.6.1.39, 2.6.1.57), encoded by RHTO_00143. Identified by MENECO to produce biomass components
- 0.0136083 prot_M7X1I9 + 3-(4-hydroxyphenyl)pyruvate + L-glutamate -> 2-oxoglutarate + L-tyrosine in the cytoplasm. tyrosine transaminase (EC 2.6.1.39, 2.6.1.57), encoded by RHTO_07034. Identified by MENECO to produce biomass components
- 0.0466571 prot_M7X1I9 + 2-oxoglutarate + L-tryptophan -> indole-3-pyruvate + L-glutamate in the cytoplasm. tryptophan transaminase (EC 2.6.1.39, 2.6.1.57), encoded by RHTO_07034. Identified by MENECO to produce biomass components
- 0.0349794 prot_M7X6L8 + 2-oxoglutarate + L-tyrosine -> 3-(4-hydroxyphenyl)pyruvate + L-glutamate in the cytoplasm. tyrosine transaminase (reversible) (EC 2.6.1.39, 2.6.1.57), encoded by RHTO_00143. Identified by MENECO to produce biomass components
- 0.03266 prot_M7X1I9 + 2-oxoglutarate + L-tyrosine -> 3-(4-hydroxyphenyl)pyruvate + L-glutamate in the cytoplasm. tyrosine transaminase (reversible) (EC 2.6.1.39, 2.6.1.57), encoded by RHTO_07034. Identified by MENECO to produce biomass components

Genes: RHTO_07353, RHTO_06687, RHTO_03730, RHTO_05146, RHTO_00339, RHTO_06918, RHTO_00813, RHTO_01107, RHTO_02858, RHTO_00143, RHTO_07034